One subsystem of SRR9221904.asm1 (Gibbons-Lab/2021_microbiome_course_data), a genome-scale metabolic model of an organism or community that the file does not name: 17 reactions and 14 genes.
The model file names no subsystems; reactions are grouped by the subsystem or pathway that their identifiers have in BiGG, VMH, KEGG or MetaCyc, so a group may be only a fragment of its pathway.

reaction | equation | compartment | EC | gene rule | PMID
Acireductone dioxygenase | 1,2-Dihydroxy-5-(methylthio)pent-1-en-3-one + O2 => 4-Methylthio-2-oxobutanoate + Formate + H+ | cytosol | 1.13.11.54 | - | -
Methionine transaminase | 4-Methylthio-2-oxobutanoate + L-Glutamate <=> 2-Oxoglutarate + H+ + L-Methionine | cytosol | 2.6.1.5, 2.6.1.57 | k79_69_50 | -
Methionine adenosyltransferase | ATP + H2O + L-Methionine => S-Adenosyl-L-methionine + Phosphate + Diphosphate | cytosol | 2.5.1.6 | k79_25_34 or k79_61_33 or (k79_25_34 and k79_33_9) | -
Homocysteine S-methyltransferase | S-Adenosyl-L-methionine + L-Homocysteine => S-Adenosyl-L-homocysteine + H+ + L-Methionine | cytosol | 2.1.1.10 | k79_11_59 | -
S-adenosylhomocysteine nucleosidase | S-Adenosyl-L-homocysteine + H2O => Adenine + S-Ribosyl-L-homocysteine | cytosol | 3.2.2.9 | k79_94_17 | -
S-ribosylhomocysteine cleavage enzyme | S-Ribosyl-L-homocysteine => 4,5-dihydroxy-2,3-pentanedione + L-Homocysteine | cytosol | 4.4.1.21 | k79_104_35 | -
4,5-dihydroxy-2,3-pentanedione cyclization (spontaneous) | 4,5-dihydroxy-2,3-pentanedione => (2R,4S)-2-methyl-2,4-dihydroxydihydrofuran-3-one | cytosol | - | none (spontaneous) | -
(2R,4S)-2-methyl-2,3,3,4-tetrahydroxytetrahydrofuran synthesis (spontaneous) | H2O + (2R,4S)-2-methyl-2,4-dihydroxydihydrofuran-3-one => (2R,4S)-2-methyl-2,3,3,4-tetrahydroxytetrahydrofuran | cytosol | - | none (spontaneous) | -
Adenosylhomocysteinase | S-Adenosyl-L-homocysteine + H2O <=> Adenosine + L-Homocysteine | cytosol | 3.3.1.1 | k79_94_17 | -
Cystathionine beta synthase | L-Homocysteine + L-Serine => L-Cystathionine + H2O | cytosol | 4.2.1.22 | k79_105_43 | -
Cystathionine b-lyase | L-Cystathionine + H2O => L-Homocysteine + Ammonium + Pyruvate | cytosol | 4.4.1.8 | k79_69_50 | -
Methionine synthase | 5-Methyltetrahydrofolate + L-Homocysteine => H+ + L-Methionine + 5,6,7,8-Tetrahydrofolate | cytosol | 2.1.1.13 | - | -
MS_1 | L-Homocysteine + 5 Methyltetrahydropteroyltri L glutamate C25H36N8O12 <=> Tetrahydropteroyltri L glutamate C24H34N8O12 + L-Methionine | cytosol | - | k79_49_13 | -
L-methionine-S-oxide reductase | L-Methionine Sulfoxide + Reduced thioredoxin => H2O + L-Methionine + Oxidized thioredoxin | cytosol | 1.8.4.13, 1.8.4.14 | k79_101_166 or k79_25_39 or k79_54_65 or k79_80_9 or (k79_100_36 and k79_101_166) or (k79_100_36 and k79_80_9) or (k79_101_166 and k79_54_65) or (k79_54_65 and k79_80_9) | -
L-methionine-R-sulfoxide reductase | L-methionine-R-sulfoxide + Reduced thioredoxin => H2O + L-Methionine + Oxidized thioredoxin | cytosol | 1.8.4.14 | k79_101_166 or k79_25_39 or k79_80_9 or (k79_100_36 and k79_101_166) or (k79_100_36 and k79_80_9) or (k79_101_166 and k79_25_39) or (k79_101_166 and k79_54_65) or (k79_25_39 and k79_80_9) or (k79_54_65 and k79_80_9) | -
Homoserine O trans acetylase | Acetyl-CoA + L-Homoserine => O Acetyl L homoserine + CoA | cytosol | 2.3.1.31 | - | -
O acetylhomoserine  thiol  lyase | O Acetyl L homoserine + Methanethiol => Acetate + H+ + L-Methionine | cytosol | 2.5.1.49 | k79_105_43 | -

Genes: k79_94_17, k79_105_43, k79_69_50, k79_11_59, k79_25_34, k79_61_33, k79_33_9, k79_101_166, k79_25_39, k79_54_65, k79_80_9, k79_100_36, k79_49_13, k79_104_35

Subsystem: Methionine Metabolism